One subsystem of GCF_009696405.1 (pascalaldo/bigg_models_data), a genome-scale metabolic model of an organism or community that the file does not name: 4 reactions.
The model file names no subsystems; reactions are grouped by the subsystem or pathway that their identifiers have in BiGG, VMH, KEGG or MetaCyc, so a group may be only a fragment of its pathway.

1. R 3 Hydroxyacid Acyl CoA Synthetase  C101
   3 Hydroxy 4Z decenic acid + ATP + Coenzyme A → 3 Hydroxy 4Z decenoyl CoA + AMP + Diphosphate  (cytosol)

2. 3 hydroxyacyl Coa dehydratase   R  3 hydroxy  4Z  decenyl CoA
   3 Hydroxy 4Z decenoyl CoA ⇌ 2 trans 4 cis decadienoyl CoA + H2O  (cytosol)

3. 3 hydroxyacyl Coa dehydratase   3R  3 hydroxydecanoyl CoA
   (R)-Hydroxydecanoyl-CoA ⇌ Trans-Dec-2-enoyl-CoA + H2O  (cytosol)

4. R hydroxy acyl CoA thioesterase  C100
   (R)-Hydroxydecanoyl-CoA + H2O → 3 hydroxydecanoic acid + Coenzyme A + H+  (cytosol)

Subsystem: PHAs Metabolism